Valine, leucine and isoleucine degradation - Bacillus cereus NC7401
KEGG pathway bnc00280
Organism: Bacillus cereus NC7401 (Prokaryotes > Bacteria > Bacilli > Bacillus)
Derived from the reference map by orthology, which does not show that the pathway is active here.
Class: Metabolism > Amino acid metabolism

Leucine degradation, leucine => acetoacetate + acetyl-CoA (module M00036, partly present):
1. L-Leucine <=> 4-Methyl-2-oxopentanoate. L-Leucine + 2-Oxoglutarate <=> 4-Methyl-2-oxopentanoate + L-Glutamate (R01090, EC 2.6.1.42). Catalysed by branched-chain amino acid aminotransferase: BCN_1374, BCN_1777.
2. 4-Methyl-2-oxopentanoate + Enzyme N6-(lipoyl)lysine => [Dihydrolipoyllysine-residue (2-methylpropanoyl)transferase] S-(3-methylbutanoyl)dihydrolipoyllysine. 4-Methyl-2-oxopentanoate + Thiamin diphosphate <=> 3-Methyl-1-hydroxybutyl-ThPP + CO2 (R07601, EC 1.2.4.4). Catalysed by 2-oxoisovalerate dehydrogenase E1 component subunit alpha: BCN_4075; 2-oxoisovalerate dehydrogenase E1 component subunit beta: BCN_4074. Then: 3-Methyl-1-hydroxybutyl-ThPP + Enzyme N6-(lipoyl)lysine <=> [Dihydrolipoyllysine-residue (2-methylpropanoyl)transferase] S-(3-methylbutanoyl)dihydrolipoyllysine + Thiamin diphosphate (R07602, EC 1.2.4.4). Catalysed by 2-oxoisovalerate dehydrogenase E1 component subunit alpha: BCN_4075; 2-oxoisovalerate dehydrogenase E1 component subunit beta: BCN_4074.
3. [Dihydrolipoyllysine-residue (2-methylpropanoyl)transferase] S-(3-methylbutanoyl)dihydrolipoyllysine => 3-Methylbutanoyl-CoA + Enzyme N6-(dihydrolipoyl)lysine. 3-Methylbutanoyl-CoA + Enzyme N6-(dihydrolipoyl)lysine <=> CoA + [Dihydrolipoyllysine-residue (2-methylpropanoyl)transferase] S-(3-methylbutanoyl)dihydrolipoyllysine (R04097, EC 2.3.1.168). Catalysed by 2-oxoisovalerate dehydrogenase E2 component (dihydrolipoyl transacylase): BCN_4073.
4. Enzyme N6-(dihydrolipoyl)lysine => Enzyme N6-(lipoyl)lysine. Enzyme N6-(dihydrolipoyl)lysine + NAD+ <=> Enzyme N6-(lipoyl)lysine + NADH + H+ (R07618, EC 1.8.1.4). Catalysed by dihydrolipoyl dehydrogenase: BCN_3870, BCN_4076, BCN_2632.
5. From the product of step 3: 3-Methylbutanoyl-CoA => 3-Methylcrotonyl-CoA. Reaction R04095. No gene is listed for this step.
6. 3-Methylcrotonyl-CoA => 3-Methylglutaconyl-CoA. Reaction R04138. No gene is listed for this step.
7. 3-Methylglutaconyl-CoA <=> (S)-3-Hydroxy-3-methylglutaryl-CoA. Reaction R02085. No gene is listed for this step.
8. (S)-3-Hydroxy-3-methylglutaryl-CoA => Acetoacetate. (S)-3-Hydroxy-3-methylglutaryl-CoA <=> Acetyl-CoA + Acetoacetate (R01360, EC 4.1.3.4). Catalysed by hydroxymethylglutaryl-CoA lyase: BCN_2423.

Further reactions:
(S)-Methylmalonyl-CoA <=> (R)-Methylmalonyl-CoA. (R)-Methylmalonyl-CoA <=> (S)-Methylmalonyl-CoA (R02765, EC 5.1.99.1). Catalysed by methylmalonyl-CoA/ethylmalonyl-CoA epimerase: BCN_1828.
L-Leucine <=> 4-Methyl-2-oxopentanoate. L-Leucine + H2O + NAD+ <=> 4-Methyl-2-oxopentanoate + Ammonia + NADH + H+ (R01088, EC 1.4.1.9). Catalysed by leucine dehydrogenase: BCN_4078.
3-Methyl-2-oxobutanoic acid + Thiamin diphosphate => 2-Methyl-1-hydroxypropyl-ThPP. 3-Methyl-2-oxobutanoic acid + Thiamin diphosphate <=> 2-Methyl-1-hydroxypropyl-ThPP + CO2 (R07599, EC 1.2.4.4). Catalysed by 2-oxoisovalerate dehydrogenase E1 component subunit alpha: BCN_4075; 2-oxoisovalerate dehydrogenase E1 component subunit beta: BCN_4074.
2-Methyl-1-hydroxypropyl-ThPP + Enzyme N6-(lipoyl)lysine <=> [Dihydrolipoyllysine-residue (2-methylpropanoyl)transferase] S-(2-methylpropanoyl)dihydrolipoyllysine + Thiamin diphosphate (R07600, EC 1.2.4.4). Catalysed by 2-oxoisovalerate dehydrogenase E1 component subunit alpha: BCN_4075; 2-oxoisovalerate dehydrogenase E1 component subunit beta: BCN_4074.
(S)-3-Methyl-2-oxopentanoic acid + Thiamin diphosphate => 2-Methyl-1-hydroxybutyl-ThPP. (S)-3-Methyl-2-oxopentanoic acid + Thiamin diphosphate <=> 2-Methyl-1-hydroxybutyl-ThPP + CO2 (R07603, EC 1.2.4.4). Catalysed by 2-oxoisovalerate dehydrogenase E1 component subunit alpha: BCN_4075; 2-oxoisovalerate dehydrogenase E1 component subunit beta: BCN_4074.
Enzyme N6-(lipoyl)lysine + 2-Methyl-1-hydroxybutyl-ThPP => [Dihydrolipoyllysine-residue (2-methylpropanoyl)transferase] S-(2-methylbutanoyl)dihydrolipoyllysine + Thiamin diphosphate. 2-Methyl-1-hydroxybutyl-ThPP + Enzyme N6-(lipoyl)lysine <=> [Dihydrolipoyllysine-residue (2-methylpropanoyl)transferase] S-(2-methylbutanoyl)dihydrolipoyllysine + Thiamin diphosphate (R07604, EC 1.2.4.4). Catalysed by 2-oxoisovalerate dehydrogenase E1 component subunit alpha: BCN_4075; 2-oxoisovalerate dehydrogenase E1 component subunit beta: BCN_4074.
[Dihydrolipoyllysine-residue (2-methylpropanoyl)transferase] S-(2-methylbutanoyl)dihydrolipoyllysine => (S)-2-Methylbutanoyl-CoA + Enzyme N6-(dihydrolipoyl)lysine. (S)-2-Methylbutanoyl-CoA + Enzyme N6-(dihydrolipoyl)lysine <=> CoA + [Dihydrolipoyllysine-residue (2-methylpropanoyl)transferase] S-(2-methylbutanoyl)dihydrolipoyllysine (R03174, EC 2.3.1.168). Catalysed by 2-oxoisovalerate dehydrogenase E2 component (dihydrolipoyl transacylase): BCN_4073.
(S)-2-Methylbutanoyl-CoA => 2-Methylbut-2-enoyl-CoA. (S)-2-Methylbutanoyl-CoA + Acceptor <=> 2-Methylbut-2-enoyl-CoA + Reduced acceptor (R03172, EC 1.3.8.1). Catalysed by butyryl-CoA dehydrogenase: BCN_5271.
2-Methylacetoacetyl-CoA => Propanoyl-CoA + Acetyl-CoA. Propanoyl-CoA + Acetyl-CoA <=> CoA + 2-Methylacetoacetyl-CoA (R00927, EC 2.3.1.16). Catalysed by acetyl-CoA acyltransferase: BCN_4904.
Acetyl-CoA <=> Acetoacetyl-CoA. 2 Acetyl-CoA <=> CoA + Acetoacetyl-CoA (R00238, EC 2.3.1.16, 2.3.1.9). Catalysed by acetyl-CoA C-acetyltransferase: BCN_3930, BCN_3441, BCN_5274; acetyl-CoA acyltransferase: BCN_4904.
[Dihydrolipoyllysine-residue (2-methylpropanoyl)transferase] S-(2-methylpropanoyl)dihydrolipoyllysine => 2-Methylpropanoyl-CoA + Enzyme N6-(dihydrolipoyl)lysine. 2-Methylpropanoyl-CoA + Enzyme N6-(dihydrolipoyl)lysine <=> CoA + [Dihydrolipoyllysine-residue (2-methylpropanoyl)transferase] S-(2-methylpropanoyl)dihydrolipoyllysine (R02662, EC 2.3.1.168). Catalysed by 2-oxoisovalerate dehydrogenase E2 component (dihydrolipoyl transacylase): BCN_4073.
2-Methylpropanoyl-CoA => 2-Methylprop-2-enoyl-CoA. 2-Methylpropanoyl-CoA + Acceptor <=> 2-Methylprop-2-enoyl-CoA + Reduced acceptor (R02661, EC 1.3.8.1). Catalysed by butyryl-CoA dehydrogenase: BCN_5271.
(S)-3-Hydroxyisobutyrate <=> (S)-Methylmalonate semialdehyde. (S)-3-Hydroxyisobutyrate + NAD+ <=> (S)-Methylmalonate semialdehyde + NADH + H+ (R05066, EC 1.1.1.31). Catalysed by 3-hydroxyisobutyrate dehydrogenase: BCN_3954, BCN_2275.
(S)-Methylmalonate semialdehyde => Methylmalonate. (S)-Methylmalonate semialdehyde + NAD+ + H2O <=> Methylmalonate + NADH + H+ (R03869, EC 1.2.1.3). Catalysed by aldehyde dehydrogenase (NAD+): BCN_3357, BCN_2693, BCN_1259.
L-Valine <=> 3-Methyl-2-oxobutanoic acid. L-Valine + 2-Oxoglutarate <=> 3-Methyl-2-oxobutanoic acid + L-Glutamate (R01214, EC 2.6.1.42). Catalysed by branched-chain amino acid aminotransferase: BCN_1374, BCN_1777.
L-Valine <=> 3-Methyl-2-oxobutanoic acid. L-Valine + H2O + NAD+ <=> 3-Methyl-2-oxobutanoic acid + Ammonia + NADH + H+ (R01434, EC 1.4.1.9). Catalysed by leucine dehydrogenase: BCN_4078.
2-Methyl-3-oxopropanoate => Propanoyl-CoA. 2-Methyl-3-oxopropanoate + CoA + NAD+ <=> Propanoyl-CoA + CO2 + NADH + H+ (R00922, EC 1.2.1.27). Catalysed by malonate-semialdehyde dehydrogenase (acetylating) / methylmalonate-semialdehyde dehydrogenase: BCN_2276.
L-Isoleucine <=> (S)-3-Methyl-2-oxopentanoic acid. L-Isoleucine + 2-Oxoglutarate <=> (S)-3-Methyl-2-oxopentanoic acid + L-Glutamate (R02199, EC 2.6.1.42). Catalysed by branched-chain amino acid aminotransferase: BCN_1374, BCN_1777.
L-3-Aminoisobutanoate <=> (S)-Methylmalonate semialdehyde. L-3-Aminoisobutanoate + 2-Oxoglutarate <=> (S)-Methylmalonate semialdehyde + L-Glutamate (R04188, EC 2.6.1.22). Catalysed by 4-aminobutyrate aminotransferase / (S)-3-amino-2-methylpropionate transaminase / 5-aminovalerate transaminase: BCN_0322.
